Biosynthesis of nucleotide sugars - Paraburkholderia ginsengisoli
KEGG pathway pgis01250
Organism: Paraburkholderia ginsengisoli (Prokaryotes > Bacteria > Betaproteobacteria > Paraburkholderia)
Derived from the reference map by orthology, which does not show that the pathway is active here.
Class: Pathway map

## UDP-MurNAc biosynthesis, Fru-6P => UDP-MurNAc (module M00995, complete in this genome)
Step 1: D-Fructose 6-phosphate => D-Glucosamine 6-phosphate. L-Glutamine + D-Fructose 6-phosphate <=> L-Glutamate + D-Glucosamine 6-phosphate (R00768, EC 2.6.1.16). Catalysed by glutamine---fructose-6-phosphate transaminase (isomerizing): I6I06_09910, glmS (I6I06_12440).
Step 2: D-Glucosamine 6-phosphate => alpha-D-Glucosamine 1-phosphate. alpha-D-Glucosamine 1-phosphate <=> D-Glucosamine 6-phosphate (R02060, EC 5.4.2.10). Catalysed by phosphoglucosamine mutase: glmM (I6I06_00490).
Step 3: alpha-D-Glucosamine 1-phosphate => N-Acetyl-alpha-D-glucosamine 1-phosphate. Acetyl-CoA + alpha-D-Glucosamine 1-phosphate <=> CoA + N-Acetyl-alpha-D-glucosamine 1-phosphate (R05332, EC 2.3.1.157). Catalysed by bifunctional UDP-N-acetylglucosamine pyrophosphorylase / glucosamine-1-phosphate N-acetyltransferase: glmU (I6I06_12435).
Step 4: N-Acetyl-alpha-D-glucosamine 1-phosphate => UDP-N-acetyl-alpha-D-glucosamine. UTP + N-Acetyl-alpha-D-glucosamine 1-phosphate <=> Diphosphate + UDP-N-acetyl-alpha-D-glucosamine (R00416, EC 2.7.7.23). Catalysed by bifunctional UDP-N-acetylglucosamine pyrophosphorylase / glucosamine-1-phosphate N-acetyltransferase: glmU.
Step 5: UDP-N-acetyl-alpha-D-glucosamine => UDP-N-acetyl-3-(1-carboxyvinyl)-D-glucosamine. Phosphoenolpyruvate + UDP-N-acetyl-alpha-D-glucosamine <=> UDP-N-acetyl-3-(1-carboxyvinyl)-D-glucosamine + Orthophosphate (R00660, EC 2.5.1.7). Catalysed by UDP-N-acetylglucosamine 1-carboxyvinyltransferase: murA (I6I06_13600).
Step 6: UDP-N-acetyl-3-(1-carboxyvinyl)-D-glucosamine => UDP-N-acetylmuramate. UDP-N-acetylmuramate + NAD+ <=> UDP-N-acetyl-3-(1-carboxyvinyl)-D-glucosamine + NADH + H+ (R03191, EC 1.3.1.98). Catalysed by UDP-N-acetylmuramate dehydrogenase: murB (I6I06_15370). Alternatively: UDP-N-acetylmuramate + NADP+ <=> UDP-N-acetyl-3-(1-carboxyvinyl)-D-glucosamine + NADPH + H+ (R03192, EC 1.3.1.98). Catalysed by UDP-N-acetylmuramate dehydrogenase: murB.

## ADP-LDmanHep biosynthesis, sedoheptulose-7P => ADP-LDmanHep (module M00064, complete in this genome)
Step 1: Sedoheptulose 7-phosphate <=> D-glycero-beta-D-manno-Heptose 7-phosphate (R05645, EC 5.3.1.28). Catalysed by D-sedoheptulose 7-phosphate isomerase: I6I06_10660.
Step 2: D-glycero-beta-D-manno-Heptose 7-phosphate => D-glycero-beta-D-manno-Heptose 1,7-bisphosphate. ATP + D-glycero-beta-D-manno-Heptose 7-phosphate <=> ADP + D-glycero-beta-D-manno-Heptose 1,7-bisphosphate (R05646, EC 2.7.1.167). Catalysed by D-glycero-beta-D-manno-heptose-7-phosphate kinase: rfaE1 (I6I06_16650).
Step 3: D-glycero-beta-D-manno-Heptose 1,7-bisphosphate => D-glycero-beta-D-manno-Heptose 1-phosphate. D-glycero-beta-D-manno-Heptose 1,7-bisphosphate + H2O <=> D-glycero-beta-D-manno-Heptose 1-phosphate + Orthophosphate (R05647, EC 3.1.3.82). Catalysed by D-glycero-D-manno-heptose 1,7-bisphosphate phosphatase: gmhB (I6I06_09330).
Step 4: D-glycero-beta-D-manno-Heptose 1-phosphate => ADP-D-glycero-beta-D-manno-heptose. ATP + D-glycero-beta-D-manno-Heptose 1-phosphate <=> Diphosphate + ADP-D-glycero-beta-D-manno-heptose (R05644, EC 2.7.7.70). Catalysed by D-glycero-beta-D-manno-heptose 1-phosphate adenylyltransferase: rfaE2 (I6I06_10250).
Step 5: ADP-D-glycero-beta-D-manno-heptose <=> ADP-L-glycero-beta-D-manno-heptose (R05176, EC 5.1.3.20). Catalysed by ADP-L-glycero-D-manno-heptose 6-epimerase: rfaD (I6I06_16655).

## CMP-KDO biosynthesis, ribulose-5P => CMP-KDO (module M00063, complete in this genome)
Step 1: D-Ribulose 5-phosphate => D-Arabinose 5-phosphate. D-Arabinose 5-phosphate <=> D-Ribulose 5-phosphate (R01530, EC 5.3.1.13). Catalysed by arabinose-5-phosphate isomerase: I6I06_09720.
Step 2: D-Arabinose 5-phosphate => 3-Deoxy-D-manno-octulosonate 8-phosphate. 3-Deoxy-D-manno-octulosonate 8-phosphate + Orthophosphate <=> Phosphoenolpyruvate + D-Arabinose 5-phosphate + H2O (R03254, EC 2.5.1.55). Catalysed by 2-dehydro-3-deoxyphosphooctonate aldolase (KDO 8-P synthase): kdsA (I6I06_01720).
Step 3: 3-Deoxy-D-manno-octulosonate 8-phosphate => 3-Deoxy-D-manno-octulosonate. 3-Deoxy-D-manno-octulosonate 8-phosphate + H2O <=> 3-Deoxy-D-manno-octulosonate + Orthophosphate (R03350, EC 3.1.3.45). Catalysed by 3-deoxy-D-manno-octulosonate 8-phosphate phosphatase (KDO 8-P phosphatase): I6I06_09725.
Step 4: 3-Deoxy-D-manno-octulosonate => CMP-3-deoxy-D-manno-octulosonate. CTP + 3-Deoxy-D-manno-octulosonate <=> Diphosphate + CMP-3-deoxy-D-manno-octulosonate (R03351, EC 2.7.7.38). Catalysed by 3-deoxy-manno-octulosonate cytidylyltransferase (CMP-KDO synthetase): kdsB (I6I06_15415).

## UDP-Glc biosynthesis, Glc => UDP-Glc (module M00549, complete in this genome)
Step 1: alpha-D-Glucose => alpha-D-Glucose 6-phosphate. ATP + alpha-D-Glucose <=> ADP + alpha-D-Glucose 6-phosphate (R01786, EC 2.7.1.2). Catalysed by glucokinase: I6I06_07915. Alternatively: Polyphosphate + alpha-D-Glucose <=> Polyphosphate + alpha-D-Glucose 6-phosphate (R02189, EC 2.7.1.63). Catalysed by polyphosphate glucokinase: I6I06_27670.
Step 2: alpha-D-Glucose 6-phosphate => D-Glucose 1-phosphate. D-Glucose 1-phosphate <=> alpha-D-Glucose 6-phosphate (R00959, EC 5.4.2.2). Catalysed by phosphomannomutase / phosphoglucomutase: I6I06_08350.
Step 3: D-Glucose 1-phosphate => UDP-glucose. UTP + D-Glucose 1-phosphate <=> Diphosphate + UDP-glucose (R00289, EC 2.7.7.9). Catalysed by UTP--glucose-1-phosphate uridylyltransferase: galU (I6I06_00780), galU (I6I06_04135), galU (I6I06_20420).

## dTDP-L-Rha biosynthesis, Glc-1P => dTDP-L-Rha (module M00793, complete in this genome)
Step 1: D-Glucose 1-phosphate => dTDP-glucose. dTTP + D-Glucose 1-phosphate <=> Diphosphate + dTDP-glucose (R02328, EC 2.7.7.24). Catalysed by glucose-1-phosphate thymidylyltransferase: rfbA (I6I06_08520).
Step 2: dTDP-glucose => dTDP-4-oxo-6-deoxy-D-glucose. dTDP-glucose <=> dTDP-4-oxo-6-deoxy-D-glucose + H2O (R06513, EC 4.2.1.46). Catalysed by dTDP-glucose 4,6-dehydratase: rfbB (I6I06_08525).
Step 3: dTDP-4-oxo-6-deoxy-D-glucose <=> dTDP-4-dehydro-beta-L-rhamnose (R06514, EC 5.1.3.13). Catalysed by dTDP-4-dehydrorhamnose 3,5-epimerase: rfbC (I6I06_06205), rfbC (I6I06_08515).
Step 4: dTDP-4-dehydro-beta-L-rhamnose => dTDP-L-rhamnose. dTDP-L-rhamnose + NADP+ <=> dTDP-4-dehydro-beta-L-rhamnose + NADPH + H+ (R02777, EC 1.1.1.133). Catalysed by dTDP-4-dehydrorhamnose reductase: I6I06_06555, rfbD (I6I06_08510).

## UDP-MurNAc biosynthesis, anhMurNAc => UDP-MurNAc (module M00996, complete in this genome)
Step 1: 1,6-Anhydro-N-acetyl-beta-muramate => N-Acetylmuramic acid 6-phosphate. ATP + 1,6-Anhydro-N-acetyl-beta-muramate + H2O <=> ADP + N-Acetylmuramic acid 6-phosphate (R12755, EC 2.7.1.170). Catalysed by anhydro-N-acetylmuramic acid kinase: I6I06_14650.
Step 2: N-Acetylmuramic acid 6-phosphate => N-Acetylmuramate. N-Acetylmuramic acid 6-phosphate + H2O <=> N-Acetylmuramate + Orthophosphate (R11785, EC 3.1.3.105). Catalysed by N-acetyl-D-muramate 6-phosphate phosphatase: gph (I6I06_16570).
Step 3: N-Acetylmuramate => N-Acetylmuramic acid alpha-1-phosphate. N-Acetylmuramate + ATP <=> N-Acetylmuramic acid alpha-1-phosphate + ADP (R11024, EC 2.7.1.221). Catalysed by N-acetylmuramate 1-kinase: I6I06_09385.
Step 4: N-Acetylmuramic acid alpha-1-phosphate => UDP-N-acetylmuramate. N-Acetylmuramic acid alpha-1-phosphate + UTP <=> UDP-N-acetylmuramate + Diphosphate (R11025, EC 2.7.7.99). Catalysed by N-acetyl-alpha-D-muramate 1-phosphate uridylyltransferase: I6I06_09390.

## GDP-Man biosynthesis, Fru-6P => GDP-Man (module M01000, complete in this genome)
Step 1: D-Fructose 6-phosphate <=> D-Mannose 6-phosphate. D-Mannose 6-phosphate <=> D-Fructose 6-phosphate (R00772, EC 5.3.1.8). Catalysed by mannose-1-phosphate guanylyltransferase / mannose-6-phosphate isomerase: I6I06_04245, I6I06_08445, I6I06_08720, I6I06_18700, I6I06_20300.
Step 2: D-Mannose 6-phosphate <=> D-Mannose 1-phosphate (R01818, EC 5.4.2.8). Catalysed by phosphomannomutase / phosphoglucomutase: I6I06_08350.
Step 3: D-Mannose 1-phosphate => GDP-mannose. GTP + D-Mannose 1-phosphate <=> Diphosphate + GDP-mannose (R00885, EC 2.7.7.13). Catalysed by mannose-1-phosphate guanylyltransferase / mannose-6-phosphate isomerase: I6I06_04245, I6I06_08445, I6I06_08720, I6I06_18700, I6I06_20300.

## GDP-6-deoxy-Tal biosynthesis, GDP-Man => GDP-6-deoxy-Tal (module M01019, complete in this genome)
Step 1: GDP-mannose => GDP-4-dehydro-6-deoxy-D-mannose. GDP-mannose <=> GDP-4-dehydro-6-deoxy-D-mannose + H2O (R00888, EC 4.2.1.47). Catalysed by GDPmannose 4,6-dehydratase: gmd (I6I06_04180), gmd (I6I06_08460), gmd (I6I06_08485).
Step 2: GDP-4-dehydro-6-deoxy-D-mannose => GDP-6-deoxy-D-talose. GDP-6-deoxy-D-talose + NAD+ <=> GDP-4-dehydro-6-deoxy-D-mannose + NADH + H+ (R03396, EC 1.1.1.135). Catalysed by GDP-6-deoxy-D-talose 4-dehydrogenase: I6I06_08465, I6I06_08530. Alternatively: GDP-6-deoxy-D-talose + NADP+ <=> GDP-4-dehydro-6-deoxy-D-mannose + NADPH + H+ (R03398, EC 1.1.1.135). Catalysed by GDP-6-deoxy-D-talose 4-dehydrogenase: I6I06_08465, I6I06_08530.

## GDP-DDmanHep biosynthesis, sedoheptulose-7P => GDP-DDmanHep (module M01028, partly present)
Step 1: Sedoheptulose 7-phosphate <=> D-glycero-alpha-D-manno-Heptose 7-phosphate (R09769, EC 5.3.1.28). Catalysed by D-sedoheptulose 7-phosphate isomerase: I6I06_10660.
Step 2: D-glycero-alpha-D-manno-Heptose 7-phosphate => D-glycero-alpha-D-manno-Heptose 1,7-bisphosphate. Reaction R09770. No gene is listed for this step.
Step 3: D-glycero-alpha-D-manno-Heptose 1,7-bisphosphate => D-glycero-alpha-D-manno-Heptose 1-phosphate. D-glycero-alpha-D-manno-Heptose 1,7-bisphosphate + H2O <=> D-glycero-alpha-D-manno-Heptose 1-phosphate + Orthophosphate (R09771, EC 3.1.3.83). Catalysed by D-glycero-D-manno-heptose 1,7-bisphosphate phosphatase: gmhB.
Step 4: D-glycero-alpha-D-manno-Heptose 1-phosphate => GDP-D-glycero-alpha-D-manno-heptose. Reaction R09772. No gene is listed for this step.

## Further reactions
CDP-4-dehydro-6-deoxy-D-glucose => CDP-4-dehydro-3,6-dideoxy-D-glucose. CDP-4-dehydro-3,6-dideoxy-D-glucose + NAD+ + H2O <=> CDP-4-dehydro-6-deoxy-D-glucose + NADH + H+ (R03391, EC 1.17.1.1). Catalysed by CDP-4-dehydro-6-deoxyglucose reductase, E3: I6I06_15715.
CDP-4-dehydro-6-deoxy-D-glucose => CDP-4-dehydro-3,6-dideoxy-D-glucose. CDP-4-dehydro-3,6-dideoxy-D-glucose + NADP+ + H2O <=> CDP-4-dehydro-6-deoxy-D-glucose + NADPH + H+ (R03392, EC 1.17.1.1). Catalysed by CDP-4-dehydro-6-deoxyglucose reductase, E3: I6I06_15715.
UDP-glucose => UDP-glucuronate. UDP-glucose + H2O + 2 NAD+ <=> UDP-glucuronate + 2 NADH + 2 H+ (R00286, EC 1.1.1.22). Catalysed by UDPglucose 6-dehydrogenase: I6I06_04235, I6I06_16645.
UDP-glucose <=> UDP-alpha-D-galactose (R00291, EC 5.1.3.2). Catalysed by UDP-glucose 4-epimerase: galE (I6I06_08370).
D-Glucose 1-phosphate => ADP-glucose. ATP + D-Glucose 1-phosphate <=> Diphosphate + ADP-glucose (R00948, EC 2.7.7.27). Catalysed by glucose-1-phosphate adenylyltransferase: glgC (I6I06_06005).
alpha-D-Glucose 6-phosphate <=> D-Fructose 6-phosphate (R13199, EC 5.3.1.9). Catalysed by glucose-6-phosphate isomerase: pgi (I6I06_04430).
N-Acetyl-D-glucosamine => N-Acetyl-alpha-D-glucosamine 1-phosphate. N-Acetyl-D-glucosamine + ATP <=> N-Acetyl-alpha-D-glucosamine 1-phosphate + ADP (R08968, EC 2.7.1.162, 2.7.1.-). Catalysed by N-acetylmuramate 1-kinase: I6I06_09385.
D-Fructose => D-Fructose 6-phosphate. ATP + D-Fructose <=> ADP + D-Fructose 6-phosphate (R00760, EC 2.7.1.4). Catalysed by fructokinase: I6I06_10510.

## Modules complete in this genome
CMP-KDO biosynthesis, ribulose-5P => CMP-KDO (M00063)
ADP-LDmanHep biosynthesis, sedoheptulose-7P => ADP-LDmanHep (M00064)
UDP-Glc biosynthesis, Glc => UDP-Glc (M00549)
dTDP-L-Rha biosynthesis, Glc-1P => dTDP-L-Rha (M00793)
UDP-GlcNAc biosynthesis, prokaryotes, Fru-6P => UDP-GlcNAc (M00909)
UDP-MurNAc biosynthesis, Fru-6P => UDP-MurNAc (M00995)
UDP-MurNAc biosynthesis, anhMurNAc => UDP-MurNAc (M00996)
GDP-Man biosynthesis, Fru-6P => GDP-Man (M01000)
GDP-6-deoxy-Tal biosynthesis, GDP-Man => GDP-6-deoxy-Tal (M01019)
